# Cardiolipin Biosynthesis CL(i-14:0/i-16:0/18:0/22:0) (SMP0569859, PW603365)

Organism: Bos taurus
Category: Metabolite Pathway / Metabolic
Propagated by homology from SMP0446802

## Description
Cardiolipin (CL) is an important component of the inner mitochondrial membrane where it constitutes about 20% of the total lipid composition. It is essential for the optimal function of numerous enzymes that are involved in mitochondrial energy metabolism (Wikipedia). Cardiolipin biosynthesis occurs mainly in the mitochondria, but there also exists an alternative synthesis route for CDP-diacylglycerol that takes place in the endoplasmic reticulum. This second route may supplement this pathway. All membrane-localized enzymes are coloured dark green in the image. First, dihydroxyacetone phosphate (or glycerone phosphate) from glycolysis is used by the cytosolic enzyme glycerol-3-phosphate dehydrogenase [NAD(+)] to synthesize sn-glycerol 3-phosphate. Second, the mitochondrial outer membrane enzyme glycerol-3-phosphate acyltransferase esterifies an acyl-group to the sn-1 position of sn-glycerol 3-phosphate to form 1-acyl-sn-glycerol 3-phosphate (lysophosphatidic acid or LPA). Third, the enzyme 1-acyl-sn-glycerol-3-phosphate acyltransferase converts LPA into phosphatidic acid (PA or 1,2-diacyl-sn-glycerol 3-phosphate) by esterifying an acyl-group to the sn-2 position of the glycerol backbone. PA is then transferred to the inner mitochondrial membrane to continue cardiolipin synthesis. Fourth, magnesium-dependent phosphatidate cytidylyltransferase catalyzes the conversion of PA into CDP-diacylglycerol. Fifth, CDP-diacylglycerol--glycerol-3-phosphate 3-phosphatidyltransferase synthesizes phosphatidylglycerophosphate (PGP). Sixth, phosphatidylglycerophosphatase and protein-tyrosine phosphatase dephosphorylates PGP to form phosphatidylglycerol (PG). Last, cardiolipin synthase catalyzes the synthesis of cardiolipin by transferring a phosphatidyl group from a second CDP-diacylglycerol to PG. It requires a divalent metal cation cofactor.

## Reactions among these elements
1. Dihydroxyacetone phosphate + NADH => Glycerol 3-phosphate + NAD; catalyst: Glycerol-3-phosphate dehydrogenase [NAD(+)], cytoplasmic (GPD1)
2. Isotetradecanoyl-CoA + Glycerol 3-phosphate => Coenzyme A + LysoPA(i-14:0/0:0); catalyst: Glycerol-3-phosphate acyltransferase
3. LysoPA(i-14:0/0:0) + Isohexadecanoyl-CoA => PA(i-14:0/i-16:0) + Coenzyme A; catalyst: 1-Acyl-sn-glycerol-3-phosphate acyltransferase epsilon
4. Cytidine triphosphate + PA(i-14:0/i-16:0) => Pyrophosphate + CDP-DG(i-14:0/i-16:0); catalyst: Phosphatidate cytidylyltransferase 2
5. CDP-DG(i-14:0/i-16:0) + Glycerol 3-phosphate => PGP(i-14:0/i-16:0) + Cytidine monophosphate; catalyst: CDP-diacylglycerol--glycerol-3-phosphate 3-phosphatidyltransferase, mitochondrial

## Proteins
Glycerol-3-phosphate dehydrogenase [NAD(+)], cytoplasmic (GPD1, Q5EA88); Glycerol-3-phosphate dehydrogenase [NAD(+)], cytoplasmic (GPD1, Q2HJE6); Phosphatidate cytidylyltransferase 2 (CDS2, A0JNC1); CDP-diacylglycerol--glycerol-3-phosphate 3-phosphatidyltransferase, mitochondrial (PGS1, Q2KJ28); Glycerol-3-phosphate acyltransferase; 1-Acyl-sn-glycerol-3-phosphate acyltransferase epsilon; Phosphatidylglycerophosphatase and protein-tyrosine phosphatase 1; Cardiolipin synthase

## Genes in the diagram
GPAM, AGPAT4, PTPMT1, CRLS1

## Metabolites
CDP-DG(18:0/22:0); CDP-DG(i-14:0/i-16:0); Coenzyme A; Cytidine monophosphate; Cytidine triphosphate; Dihydroxyacetone phosphate; Glycerol 3-phosphate; Hydrogen Ion; Isohexadecanoyl-CoA; Isotetradecanoyl-CoA; LysoPA(i-14:0/0:0); NAD; NADH; PA(i-14:0/i-16:0); PG(16:0/16:0); PGP(i-14:0/i-16:0); Phosphate; Pyrophosphate; Water

## References
PMID 16305752, PMID 16276094, PMID 19393038